# Vancomycin resistance - Arthrobacter sp. ATCC 21022
KEGG pathway arz01502
Organism: Arthrobacter sp. ATCC 21022 (Prokaryotes > Bacteria > Actinomycetota > Paenarthrobacter)
Projected from a reference pathway through KEGG orthologs, so not all of it need apply to this organism.
Only part of this genome's gene assignments is listed here.
Class: Human Diseases > Drug resistance: antimicrobial

[Genes]
* AUT26_07510: phospho-N-acetylmuramoyl-pentapeptide-transferase [K01000; EC 2.7.8.13]
* AUT26_05360: alanine racemase [K01775; EC 5.1.1.1]
* AUT26_14175: alanine racemase [K01775; EC 5.1.1.1]
* AUT26_12265: D-alanine--D-alanine ligase [K01921; EC 6.3.2.4]
* AUT26_07505: UDP-N-acetylmuramoyl-tripeptide--D-alanyl-D-alanine ligase [K01929; EC 6.3.2.10]
* AUT26_07525: UDP-N-acetylglucosamine--N-acetylmuramyl-(pentapeptide) pyrophosphoryl-undecaprenol N-acetylglucosamine transferase [K02563; EC 2.4.1.227]
* AUT26_14250: peptidase M15 [K07260; EC 3.4.17.14]
* AUT26_17585: D-alanyl-D-alanine carboxypeptidase [K07260; EC 3.4.17.14]
